Metabolite Repair in an organism or community that the file does not name
Subsystem of SRR9220161.asm1 (Gibbons-Lab/2021_microbiome_course_data), a genome-scale metabolic model of an organism or community that the file does not name. It holds 8 reactions and 2 genes.
The model file names no subsystems; reactions are grouped by the subsystem or pathway that their identifiers have in BiGG, VMH, KEGG or MetaCyc, so a group may be only a fragment of its pathway.

reaction | equation | compartment | EC | gene rule | PMID
NADH hydratase | H2O + NADH => (R)-NADHX | cytosol | - | k141_51_87 (can also be spontaneous) | -
NADHX epimerase | Adenosine 5'-(3-{5-[(2S)-5-carbamoyl-2-hydroxy-3,4-dihydropyridin-1-yl]-5-deoxy-?-D-ribofuranosyl} dihydrogen diphosphate) <=> (R)-NADHX | cytosol | - | k141_44_37 | -
NADH hydratase | H2O + NADH => Adenosine 5'-(3-{5-[(2S)-5-carbamoyl-2-hydroxy-3,4-dihydropyridin-1-yl]-5-deoxy-?-D-ribofuranosyl} dihydrogen diphosphate) | cytosol | - | k141_51_87 (can also be spontaneous) | -
NADHX dehydratase | ADP + Adenosine 5'-(3-{5-[(2S)-5-carbamoyl-2-hydroxy-3,4-dihydropyridin-1-yl]-5-deoxy-?-D-ribofuranosyl} dihydrogen diphosphate) => AMP + H+ + NADH + Phosphate | cytosol | - | k141_44_37 | -
NADPH hydratase | H2O + NADPH => (R)-NADPHX | cytosol | - | k141_51_87 (can also be spontaneous) | -
NADPHX epimerase | (R)-NADPHX <=> (S)-NADPHX | cytosol | - | k141_44_37 | -
NADPHX dehydratase | ADP + (S)-NADPHX => AMP + H+ + NADPH + Phosphate | cytosol | - | k141_44_37 | -
NADPH hydratase | H2O + NADPH => (S)-NADPHX | cytosol | - | k141_51_87 (can also be spontaneous) | -

Genes: k141_51_87, k141_44_37